A KEGG organism pathway
Organism: Melissococcus plutonius DAT561 (Prokaryotes > Bacteria > Bacilli > Melissococcus)
The steps and any description are KEGG's general ones. This genome's genes are matched to them by orthology.

[Reactions]
Dihydropteroate => Dihydrofolate. ATP + Dihydropteroate + L-Glutamate <=> ADP + Orthophosphate + Dihydrofolate (R02237, EC 6.3.2.12, 6.3.2.17). Catalysed by dihydrofolate synthase / folylpolyglutamate synthase: MPD5_0168.
Dihydrofolate <=> Tetrahydrofolate. Tetrahydrofolate + NAD+ <=> Dihydrofolate + NADH + H+ (R00936, EC 1.5.1.3). Catalysed by dihydrofolate reductase: MPD5_0867.
Dihydrofolate <=> Tetrahydrofolate. Tetrahydrofolate + NADP+ <=> Dihydrofolate + NADPH + H+ (R00939, EC 1.5.1.3). Catalysed by dihydrofolate reductase: MPD5_0867.
Dihydrofolate <=> Folate. Dihydrofolate + NAD+ <=> Folate + NADH + H+ (R02235, EC 1.5.1.3). Catalysed by dihydrofolate reductase: MPD5_0867.
Folate => Tetrahydrofolate. Tetrahydrofolate + 2 NAD+ <=> Folate + 2 NADH + 2 H+ (R00937, EC 1.5.1.3). Catalysed by dihydrofolate reductase: MPD5_0867.
Tetrahydrofolate <=> THF-L-glutamate. ATP + Tetrahydrofolate + L-Glutamate <=> ADP + Orthophosphate + THF-L-glutamate (R00942, EC 6.3.2.17). Catalysed by dihydrofolate synthase / folylpolyglutamate synthase: MPD5_0168.
Folate => Tetrahydrofolate. Tetrahydrofolate + 2 NADP+ <=> Folate + 2 NADPH + 2 H+ (R00940, EC 1.5.1.3). Catalysed by dihydrofolate reductase: MPD5_0867.
Dihydrofolate <=> Folate. Dihydrofolate + NADP+ <=> Folate + NADPH + H+ (R02236, EC 1.5.1.3). Catalysed by dihydrofolate reductase: MPD5_0867.
7,8-Dihydrobiopterin => Tetrahydrobiopterin. Tetrahydrobiopterin + NADP+ <=> 7,8-Dihydrobiopterin + NADPH + H+ (R11765, EC 1.5.1.3). Catalysed by dihydrofolate reductase: MPD5_0867.
THF-polyglutamate <=> THF-polyglutamate. ATP + THF-polyglutamate(n) + L-Glutamate <=> ADP + Orthophosphate + THF-polyglutamate(n+1) (R04241, EC 6.3.2.17). Catalysed by dihydrofolate synthase / folylpolyglutamate synthase: MPD5_0168.

This pathway is Folate biosynthesis - Melissococcus plutonius DAT561.
KEGG pathway mpx00790
Class: Metabolism > Metabolism of cofactors and vitamins
